Pathway: Carbon metabolism - Ewingella americana
KEGG pathway eame01200
Organism: Ewingella americana (Prokaryotes > Bacteria > Enterobacteria > Ewingella)
The steps and any description are KEGG's general ones. This genome's genes are matched to them by orthology.
Only part of this genome's gene assignments is listed here.
Class: Pathway map

[Pentose phosphate pathway (Pentose phosphate cycle) (module M00004, complete in this genome)]
1. beta-D-Glucose 6-phosphate => D-Glucono-1,5-lactone 6-phosphate. beta-D-Glucose 6-phosphate + NADP+ <=> D-Glucono-1,5-lactone 6-phosphate + NADPH + H+ (R02736, EC 1.1.1.363, 1.1.1.49). Catalysed by glucose-6-phosphate 1-dehydrogenase: zwf (GXP68_09685). Alternatively: beta-D-Glucose 6-phosphate + NAD+ <=> D-Glucono-1,5-lactone 6-phosphate + NADH + H+ (R10907, EC 1.1.1.363). Catalysed by glucose-6-phosphate 1-dehydrogenase: zwf.
2. D-Glucono-1,5-lactone 6-phosphate => 6-Phospho-D-gluconate. D-Glucono-1,5-lactone 6-phosphate + H2O <=> 6-Phospho-D-gluconate (R02035, EC 3.1.1.31). Catalysed by 6-phosphogluconolactonase: pgl (GXP68_09690).
3. 6-Phospho-D-gluconate => D-Ribulose 5-phosphate. 6-Phospho-D-gluconate + NADP+ <=> D-Ribulose 5-phosphate + CO2 + NADPH + H+ (R01528, EC 1.1.1.44). Catalysed by 6-phosphogluconate dehydrogenase: gndA (GXP68_11720). Alternatively: 6-Phospho-D-gluconate + NAD+ <=> D-Ribulose 5-phosphate + CO2 + NADH + H+ (R10221, EC 1.1.1.343). Catalysed by 6-phosphogluconate dehydrogenase: gndA.
4. D-Ribulose 5-phosphate <=> D-Xylulose 5-phosphate (R01529, EC 5.1.3.1). Catalysed by ribulose-phosphate 3-epimerase: rpe (GXP68_01100), GXP68_02480.
5. From the product of step 3: D-Ribulose 5-phosphate <=> D-Ribose 5-phosphate. D-Ribose 5-phosphate <=> D-Ribulose 5-phosphate (R01056, EC 5.3.1.6). Catalysed by ribose 5-phosphate isomerase A: rpiA (GXP68_02915).
6. D-Ribose 5-phosphate + D-Xylulose 5-phosphate <=> Sedoheptulose 7-phosphate + D-Glyceraldehyde 3-phosphate. Sedoheptulose 7-phosphate + D-Glyceraldehyde 3-phosphate <=> D-Ribose 5-phosphate + D-Xylulose 5-phosphate (R01641, EC 2.2.1.1). Catalysed by transketolase: tkt (GXP68_02865), tkt (GXP68_05705), GXP68_06635, GXP68_06640.
7. Sedoheptulose 7-phosphate + D-Glyceraldehyde 3-phosphate <=> D-Erythrose 4-phosphate + D-Fructose 6-phosphate (R08575, EC 2.2.1.2). Catalysed by transaldolase: tal (GXP68_05715), tal (GXP68_17735).
8. D-Erythrose 4-phosphate + D-Xylulose 5-phosphate <=> D-Fructose 6-phosphate + D-Glyceraldehyde 3-phosphate. D-Fructose 6-phosphate + D-Glyceraldehyde 3-phosphate <=> D-Erythrose 4-phosphate + D-Xylulose 5-phosphate (R01067, EC 2.2.1.1). Catalysed by transketolase: tkt, GXP68_06635, GXP68_06640.
9. D-Fructose 6-phosphate <=> alpha-D-Glucose 6-phosphate. alpha-D-Glucose 6-phosphate <=> D-Fructose 6-phosphate (R13199, EC 5.3.1.9). Catalysed by glucose-6-phosphate isomerase: pgi (GXP68_01760).
10. alpha-D-Glucose 6-phosphate <=> beta-D-Glucose 6-phosphate (R02739, EC 5.3.1.9). Catalysed by glucose-6-phosphate isomerase: pgi.

[Glycolysis (Embden-Meyerhof pathway), glucose => pyruvate (module M00001, complete in this genome)]
1. alpha-D-Glucose => alpha-D-Glucose 6-phosphate. ATP + alpha-D-Glucose <=> ADP + alpha-D-Glucose 6-phosphate (R01786, EC 2.7.1.2). Catalysed by glucokinase: glk (GXP68_06205).
2. alpha-D-Glucose 6-phosphate <=> D-Fructose 6-phosphate. Reaction R13199 (pgi), as in step 9 of module M00004.
3. D-Fructose 6-phosphate => D-Fructose 1,6-bisphosphate. ATP + D-Fructose 6-phosphate <=> ADP + D-Fructose 1,6-bisphosphate (R00756, EC 2.7.1.11). Catalysed by 6-phosphofructokinase 1: pfkA (GXP68_20705).
4. D-Fructose 1,6-bisphosphate <=> Glycerone phosphate + D-Glyceraldehyde 3-phosphate (R01068, EC 4.1.2.13). Catalysed by fructose-bisphosphate aldolase, class II: fbaA (GXP68_02880).
5. Glycerone phosphate <=> D-Glyceraldehyde 3-phosphate. D-Glyceraldehyde 3-phosphate <=> Glycerone phosphate (R01015, EC 5.3.1.1). Catalysed by triosephosphate isomerase (TIM): tpiA (GXP68_20695).
6. D-Glyceraldehyde 3-phosphate <=> 3-Phospho-D-glyceroyl phosphate. D-Glyceraldehyde 3-phosphate + Orthophosphate + NAD+ <=> 3-Phospho-D-glyceroyl phosphate + NADH + H+ (R01061, EC 1.2.1.12). Catalysed by glyceraldehyde 3-phosphate dehydrogenase (phosphorylating): gapA (GXP68_09840), gap (GXP68_22125).
7. 3-Phospho-D-glyceroyl phosphate <=> 3-Phospho-D-glycerate. ATP + 3-Phospho-D-glycerate <=> ADP + 3-Phospho-D-glyceroyl phosphate (R01512, EC 2.7.2.3). Catalysed by phosphoglycerate kinase: pgk (GXP68_02875).
8. 3-Phospho-D-glycerate <=> 2-Phospho-D-glycerate. 2-Phospho-D-glycerate <=> 3-Phospho-D-glycerate (R01518, EC 5.4.2.11, 5.4.2.12). Catalysed by 2,3-bisphosphoglycerate-dependent phosphoglycerate mutase: gpmA (GXP68_14770); 2,3-bisphosphoglycerate-independent phosphoglycerate mutase: gpmM (GXP68_20755); 2,3-bisphosphoglycerate-dependent phosphoglycerate mutase: gpmB (GXP68_17790).
9. 2-Phospho-D-glycerate <=> Phosphoenolpyruvate. 2-Phospho-D-glycerate <=> Phosphoenolpyruvate + H2O (R00658, EC 4.2.1.11). Catalysed by enolase 1/2/3: eno (GXP68_17055).
10. Phosphoenolpyruvate => Pyruvate. ATP + Pyruvate <=> ADP + Phosphoenolpyruvate (R00200, EC 2.7.1.40). Catalysed by pyruvate kinase: pykF (GXP68_08475), pyk (GXP68_09675).

[Citrate cycle (TCA cycle, Krebs cycle) (module M00009, complete in this genome)]
1. Acetyl-CoA + Oxaloacetate <=> Citrate. Citrate + CoA <=> Acetyl-CoA + H2O + Oxaloacetate (R00351, EC 2.3.3.1). Catalysed by citrate synthase: GXP68_14935, GXP68_22320.
2. Citrate => Isocitrate. Citrate <=> cis-Aconitate + H2O (R01325, EC 4.2.1.3). Catalysed by aconitate hydratase: acnA (GXP68_08970); aconitate hydratase 2 / 2-methylisocitrate dehydratase: acnB (GXP68_17310). Then: Isocitrate <=> cis-Aconitate + H2O (R01900, EC 4.2.1.3). Catalysed by aconitate hydratase: acnA; aconitate hydratase 2 / 2-methylisocitrate dehydratase: acnB. Alternatively: Citrate <=> Isocitrate (R01324, EC 4.2.1.3). Catalysed by aconitate hydratase: acnA; aconitate hydratase 2 / 2-methylisocitrate dehydratase: acnB.
3. Isocitrate => 2-Oxoglutarate. Isocitrate + NADP+ <=> Oxalosuccinate + NADPH + H+ (R01899, EC 1.1.1.42). Catalysed by isocitrate dehydrogenase: icd (GXP68_07835). Then: Oxalosuccinate <=> 2-Oxoglutarate + CO2 (R00268, EC 1.1.1.42). Catalysed by isocitrate dehydrogenase: icd. Alternatively: Isocitrate + NADP+ <=> 2-Oxoglutarate + CO2 + NADPH + H+ (R00267, EC 1.1.1.42). Catalysed by isocitrate dehydrogenase: icd.
4. 2-Oxoglutarate + Enzyme N6-(lipoyl)lysine => [Dihydrolipoyllysine-residue succinyltransferase] S-succinyldihydrolipoyllysine. 2-Oxoglutarate + Thiamin diphosphate <=> 3-Carboxy-1-hydroxypropyl-ThPP + CO2 (R00621, EC 1.2.4.2). Catalysed by 2-oxoglutarate dehydrogenase E1 component: sucA (GXP68_14910). Then: 3-Carboxy-1-hydroxypropyl-ThPP + Enzyme N6-(lipoyl)lysine <=> [Dihydrolipoyllysine-residue succinyltransferase] S-succinyldihydrolipoyllysine + Thiamin diphosphate (R03316, EC 1.2.4.2). Catalysed by 2-oxoglutarate dehydrogenase E1 component: sucA. Alternatively: 2-Oxoglutarate + Enzyme N6-(lipoyl)lysine <=> [Dihydrolipoyllysine-residue succinyltransferase] S-succinyldihydrolipoyllysine + CO2 (R01700, EC 1.2.4.2). Catalysed by 2-oxoglutarate dehydrogenase E1 component: sucA.
5. [Dihydrolipoyllysine-residue succinyltransferase] S-succinyldihydrolipoyllysine => Succinyl-CoA + Enzyme N6-(dihydrolipoyl)lysine. Succinyl-CoA + Enzyme N6-(dihydrolipoyl)lysine <=> CoA + [Dihydrolipoyllysine-residue succinyltransferase] S-succinyldihydrolipoyllysine (R02570, EC 2.3.1.61). Catalysed by 2-oxoglutarate dehydrogenase E2 component (dihydrolipoamide succinyltransferase): odhB (GXP68_14905).
6. Enzyme N6-(dihydrolipoyl)lysine => Enzyme N6-(lipoyl)lysine. Enzyme N6-(dihydrolipoyl)lysine + NAD+ <=> Enzyme N6-(lipoyl)lysine + NADH + H+ (R07618, EC 1.8.1.4). Catalysed by dihydrolipoyl dehydrogenase: lpdA (GXP68_17315).
7. Succinyl-CoA <=> Succinate. ATP + Succinate + CoA <=> ADP + Orthophosphate + Succinyl-CoA (R00405, EC 6.2.1.5). Catalysed by succinyl-CoA synthetase alpha subunit: sucD (GXP68_14895); succinyl-CoA synthetase beta subunit: sucC (GXP68_14900).
8. Succinate <=> Fumarate. Quinone + Succinate <=> Hydroquinone + Fumarate (R02164, EC 1.3.5.1). Catalysed by succinate dehydrogenase flavoprotein subunit: sdhA (GXP68_14920); succinate dehydrogenase iron-sulfur subunit: GXP68_14915; succinate dehydrogenase cytochrome b subunit: sdhC (GXP68_14930); succinate dehydrogenase membrane anchor subunit: sdhD (GXP68_14925); succinate dehydrogenase flavoprotein subunit: frdA (GXP68_19540); succinate dehydrogenase iron-sulfur subunit: GXP68_19545; succinate dehydrogenase subunit C: frdC (GXP68_19550); succinate dehydrogenase subunit D: frdD (GXP68_19555).
9. Fumarate <=> (S)-Malate. (S)-Malate <=> Fumarate + H2O (R01082, EC 4.2.1.2). Catalysed by fumarate hydratase, class I: GXP68_03145; fumarate hydratase, class II: fumC (GXP68_10780).
10. (S)-Malate => Oxaloacetate. (S)-Malate + NAD+ <=> Oxaloacetate + NADH + H+ (R00342, EC 1.1.1.37). Catalysed by malate dehydrogenase: mdh (GXP68_19285). Alternatively: (S)-Malate + Quinone <=> Oxaloacetate + Hydroquinone (R00361, EC 1.1.5.4). Catalysed by malate dehydrogenase (quinone): mqo (GXP68_00555).

[Glyoxylate cycle (module M00012, complete in this genome)]
1. Acetyl-CoA + Oxaloacetate <=> Citrate. Reaction R00351 (GXP68_14935, GXP68_22320), as in step 1 of module M00009.
2. Citrate => cis-Aconitate. Reaction R01325 (acnA, acnB), as in step 2 of module M00009.
3. cis-Aconitate => Isocitrate. Reaction R01900 (acnA, acnB), as in step 2 of module M00009.
4. Isocitrate => Glyoxylate. Isocitrate <=> Succinate + Glyoxylate (R00479, EC 4.1.3.1). Catalysed by isocitrate/methylisocitrate lyase: aceA (GXP68_01685).
5. Acetyl-CoA + Glyoxylate <=> (S)-Malate. (S)-Malate + CoA <=> Acetyl-CoA + H2O + Glyoxylate (R00472, EC 2.3.3.9). Catalysed by malate synthase: aceB (GXP68_01680).
6. (S)-Malate <=> Oxaloacetate. Reaction R00342 (mdh), as in step 10 of module M00009.

[Glycine cleavage system (module M00621, complete in this genome)]
1. Glycine + Lipoylprotein <=> [Protein]-S8-aminomethyldihydrolipoyllysine + CO2 (R03425, EC 1.4.4.2). Catalysed by glycine cleavage system P protein (glycine dehydrogenase): gcvP (GXP68_02975).
2. [Protein]-S8-aminomethyldihydrolipoyllysine + Tetrahydrofolate <=> Dihydrolipoylprotein + 5,10-Methylenetetrahydrofolate + Ammonia (R04125, EC 2.1.2.10). Catalysed by glycine cleavage system T protein (aminomethyltransferase): gcvT (GXP68_02965).
3. Dihydrolipoylprotein => Lipoylprotein. Dihydrolipoylprotein + NAD+ <=> Lipoylprotein + NADH + H+ (R03815, EC 1.8.1.4). Catalysed by dihydrolipoyl dehydrogenase: lpdA.
4. From the substrate of step 2: Glycine + Tetrahydrofolate => Ammonia + 5,10-Methylenetetrahydrofolate. Glycine + Tetrahydrofolate + NAD+ <=> 5,10-Methylenetetrahydrofolate + Ammonia + CO2 + NADH + H+ (R01221, EC 1.4.1.27). Catalysed by glycine cleavage system P protein (glycine dehydrogenase): gcvP; dihydrolipoyl dehydrogenase: lpdA; glycine cleavage system T protein (aminomethyltransferase): gcvT; glycine cleavage system H protein: gcvH (GXP68_02970).

[Pyruvate oxidation, pyruvate => acetyl-CoA (module M00307, complete in this genome)]
1. Pyruvate + Thiamin diphosphate => 2-(alpha-Hydroxyethyl)thiamine diphosphate. Pyruvate + Thiamin diphosphate <=> 2-(alpha-Hydroxyethyl)thiamine diphosphate + CO2 (R00014, EC 1.2.4.1). Catalysed by pyruvate dehydrogenase E1 component: aceE (GXP68_17325).
2. 2-(alpha-Hydroxyethyl)thiamine diphosphate + Enzyme N6-(lipoyl)lysine <=> [Dihydrolipoyllysine-residue acetyltransferase] S-acetyldihydrolipoyllysine + Thiamin diphosphate (R03270, EC 1.2.4.1). Catalysed by pyruvate dehydrogenase E1 component: aceE.
3. [Dihydrolipoyllysine-residue acetyltransferase] S-acetyldihydrolipoyllysine => Acetyl-CoA + Enzyme N6-(dihydrolipoyl)lysine. Acetyl-CoA + Enzyme N6-(dihydrolipoyl)lysine <=> CoA + [Dihydrolipoyllysine-residue acetyltransferase] S-acetyldihydrolipoyllysine (R02569, EC 2.3.1.12). Catalysed by pyruvate dehydrogenase E2 component (dihydrolipoyllysine-residue acetyltransferase): aceF (GXP68_17320).
  Alternative to steps 1-3: Pyruvate => Acetyl-CoA. Pyruvate + CoA + NAD+ <=> Acetyl-CoA + CO2 + NADH + H+ (R00209, EC 1.2.1.104). Catalysed by pyruvate dehydrogenase E1 component: aceE; dihydrolipoyl dehydrogenase: lpdA; pyruvate dehydrogenase E2 component (dihydrolipoyllysine-residue acetyltransferase): aceF. Alternatively: 2 Reduced ferredoxin + Acetyl-CoA + CO2 + 2 H+ <=> 2 Oxidized ferredoxin + Pyruvate + CoA (R01196, EC 1.2.7.1). Catalysed by pyruvate-ferredoxin/flavodoxin oxidoreductase: nifJ (GXP68_10210). Alternatively: Pyruvate + CoA + Oxidized flavodoxin <=> Acetyl-CoA + CO2 + Reduced flavodoxin (R10866, EC 1.2.8.1). Catalysed by pyruvate-ferredoxin/flavodoxin oxidoreductase: nifJ.
4. Enzyme N6-(dihydrolipoyl)lysine => Enzyme N6-(lipoyl)lysine. Reaction R07618 (lpdA), as in step 6 of module M00009.

[Cysteine biosynthesis, serine => cysteine (module M00021, complete in this genome)]
1. L-Serine => O-Acetyl-L-serine. L-Serine + Acetyl-CoA <=> O-Acetyl-L-serine + CoA (R00586, EC 2.3.1.30). Catalysed by serine O-acetyltransferase: GXP68_11730, cysE (GXP68_20730).
2. O-Acetyl-L-serine + Hydrogen sulfide => L-Cysteine. O-Acetyl-L-serine + Hydrogen sulfide <=> L-Cysteine + Acetate (R00897, EC 2.5.1.47). Catalysed by cysteine synthase: GXP68_04620, cysK (GXP68_05820).

[Phosphate acetyltransferase-acetate kinase pathway, acetyl-CoA => acetate (module M00579, complete in this genome)]
1. Acetyl-CoA <=> Acetyl phosphate. Acetyl-CoA + Orthophosphate <=> CoA + Acetyl phosphate (R00230, EC 2.3.1.8). Catalysed by phosphate acetyltransferase: pta (GXP68_06645).
2. Acetyl phosphate <=> Acetate. ATP + Acetate <=> ADP + Acetyl phosphate (R00315, EC 2.7.2.1). Catalysed by acetate kinase: ackA (GXP68_06650).

[Reductive pentose phosphate cycle (Calvin cycle) (module M00165, partly present)]
1. CO2 + D-Ribulose 1,5-bisphosphate => 3-Phospho-D-glycerate. Reaction R00024.
2. 3-Phospho-D-glycerate <=> 3-Phospho-D-glyceroyl phosphate. Reaction R01512 (pgk), as in step 7 of module M00001.
3. 3-Phospho-D-glyceroyl phosphate <=> D-Glyceraldehyde 3-phosphate. Reaction R01061 (gapA, gap), as in step 6 of module M00001.
4. D-Glyceraldehyde 3-phosphate <=> Glycerone phosphate. Reaction R01015 (tpiA), as in step 5 of module M00001.
5. D-Glyceraldehyde 3-phosphate + Glycerone phosphate <=> D-Fructose 1,6-bisphosphate. Reaction R01068 (fbaA), as in step 4 of module M00001.
6. D-Fructose 1,6-bisphosphate => D-Fructose 6-phosphate. D-Fructose 1,6-bisphosphate + H2O <=> D-Fructose 6-phosphate + Orthophosphate (R00762, EC 3.1.3.11). Catalysed by fructose-1,6-bisphosphatase II: glpX (GXP68_20670); fructose-1,6-bisphosphatase I: fbp (GXP68_19310).
7. D-Fructose 6-phosphate + D-Glyceraldehyde 3-phosphate <=> D-Erythrose 4-phosphate + D-Xylulose 5-phosphate. Reaction R01067 (tkt, GXP68_06635, GXP68_06640), as in step 8 of module M00004.
8. D-Erythrose 4-phosphate + Glycerone phosphate => Sedoheptulose 1,7-bisphosphate. Sedoheptulose 1,7-bisphosphate <=> Glycerone phosphate + D-Erythrose 4-phosphate (R01829, EC 4.1.2.13). Catalysed by fructose-bisphosphate aldolase, class II: fbaA.
9. From the product of step 7: D-Erythrose 4-phosphate + D-Fructose 6-phosphate <=> Sedoheptulose 7-phosphate + D-Glyceraldehyde 3-phosphate. Reaction R08575 (tal), as in step 7 of module M00004.
10. From the product of step 8: Sedoheptulose 1,7-bisphosphate => Sedoheptulose 7-phosphate. Reaction R01845.
11. Sedoheptulose 7-phosphate + D-Glyceraldehyde 3-phosphate <=> D-Ribose 5-phosphate + D-Xylulose 5-phosphate. Reaction R01641 (tkt, GXP68_06635, GXP68_06640), as in step 6 of module M00004.
12. D-Ribose 5-phosphate <=> D-Ribulose 5-phosphate. Reaction R01056 (rpiA), as in step 5 of module M00004.
13. From the product of step 11: D-Xylulose 5-phosphate <=> D-Ribulose 5-phosphate. Reaction R01529 (rpe, GXP68_02480), as in step 4 of module M00004.
14. D-Ribulose 5-phosphate => D-Ribulose 1,5-bisphosphate. ATP + D-Ribulose 5-phosphate <=> ADP + D-Ribulose 1,5-bisphosphate (R01523, EC 2.7.1.19). Catalysed by phosphoribulokinase: GXP68_01245.

[Semi-phosphorylative Entner-Doudoroff pathway, gluconate => glycerate-3P (module M00308, partly present)]
1. D-Gluconic acid => 2-Dehydro-3-deoxy-D-gluconate. Reaction R01538.
2. 2-Dehydro-3-deoxy-D-gluconate => 2-Dehydro-3-deoxy-6-phospho-D-gluconate. ATP + 2-Dehydro-3-deoxy-D-gluconate <=> ADP + 2-Dehydro-3-deoxy-6-phospho-D-gluconate (R01541, EC 2.7.1.45). Catalysed by 2-dehydro-3-deoxygluconokinase: GXP68_00485.
3. 2-Dehydro-3-deoxy-6-phospho-D-gluconate <=> D-Glyceraldehyde 3-phosphate + Pyruvate (R05605, EC 4.1.2.14). Catalysed by 2-dehydro-3-deoxyphosphogluconate aldolase / (4S)-4-hydroxy-2-oxoglutarate aldolase: GXP68_09695.
4. D-Glyceraldehyde 3-phosphate <=> 3-Phospho-D-glyceroyl phosphate. Reaction R01061 (gapA, gap), as in step 6 of module M00001.
5. 3-Phospho-D-glyceroyl phosphate <=> 3-Phospho-D-glycerate. Reaction R01512 (pgk), as in step 7 of module M00001.

[Serine biosynthesis, glycerate-3P => serine (module M00020, partly present)]
1. 3-Phospho-D-glycerate => 3-Phosphonooxypyruvate. 3-Phospho-D-glycerate + NAD+ <=> 3-Phosphonooxypyruvate + NADH + H+ (R01513, EC 1.1.1.95). Catalysed by D-3-phosphoglycerate dehydrogenase / 2-oxoglutarate reductase: serA (GXP68_02920).
2. 3-Phosphonooxypyruvate => O-Phospho-L-serine. Reaction R04173.
3. O-Phospho-L-serine => L-Serine. O-Phospho-L-serine + H2O <=> L-Serine + Orthophosphate (R00582, EC 3.1.3.3). Catalysed by phosphoserine phosphatase: serB (GXP68_17835).

[C4-dicarboxylic acid cycle, phosphoenolpyruvate carboxykinase type (module M00170, partly present)]
1. Phosphoenolpyruvate => Oxaloacetate. Orthophosphate + Oxaloacetate <=> H2O + Phosphoenolpyruvate + CO2 (R00345, EC 4.1.1.31). Catalysed by phosphoenolpyruvate carboxylase: ppc (GXP68_20590).
2. Oxaloacetate <=> L-Aspartate. Reaction R00355.
3. L-Aspartate <=> Oxaloacetate. Reaction R00355.
4. Oxaloacetate => Phosphoenolpyruvate. ATP + Oxaloacetate <=> ADP + Phosphoenolpyruvate + CO2 (R00341, EC 4.1.1.49). Catalysed by phosphoenolpyruvate carboxykinase (ATP): pckA (GXP68_01025).

[Further reactions]
  Acetyl-CoA => Malonyl-CoA. ATP + Acetyl-CoA + HCO3- <=> ADP + Orthophosphate + Malonyl-CoA (R00742, EC 6.4.1.2). Catalysed by acetyl-CoA carboxylase, biotin carboxylase subunit: accC (GXP68_18790); acetyl-CoA carboxylase carboxyl transferase subunit alpha: accA (GXP68_03660); acetyl-CoA carboxylase carboxyl transferase subunit beta: accD (GXP68_06540); acetyl-CoA carboxylase biotin carboxyl carrier protein: accB (GXP68_18785).
  3-Hydroxypropionyl-CoA => Propenoyl-CoA. 3-Hydroxypropionyl-CoA <=> Propenoyl-CoA + H2O (R03045, EC 4.2.1.17). Catalysed by 3-hydroxyacyl-CoA dehydrogenase / enoyl-CoA hydratase / 3-hydroxybutyryl-CoA epimerase: fadJ (GXP68_06425); 3-hydroxyacyl-CoA dehydrogenase / enoyl-CoA hydratase / 3-hydroxybutyryl-CoA epimerase / enoyl-CoA isomerase: fadB (GXP68_19900).
  Crotonoyl-CoA <=> (S)-3-Hydroxybutanoyl-CoA. (S)-3-Hydroxybutanoyl-CoA <=> Crotonoyl-CoA + H2O (R03026, EC 4.2.1.17). Catalysed by 3-hydroxyacyl-CoA dehydrogenase / enoyl-CoA hydratase / 3-hydroxybutyryl-CoA epimerase: fadJ; 3-hydroxyacyl-CoA dehydrogenase / enoyl-CoA hydratase / 3-hydroxybutyryl-CoA epimerase / enoyl-CoA isomerase: fadB.
  (S)-3-Hydroxybutanoyl-CoA <=> Acetoacetyl-CoA. (S)-3-Hydroxybutanoyl-CoA + NAD+ <=> Acetoacetyl-CoA + NADH + H+ (R01975, EC 1.1.1.35). Catalysed by 3-hydroxyacyl-CoA dehydrogenase / enoyl-CoA hydratase / 3-hydroxybutyryl-CoA epimerase: fadJ; 3-hydroxyacyl-CoA dehydrogenase / enoyl-CoA hydratase / 3-hydroxybutyryl-CoA epimerase / enoyl-CoA isomerase: fadB.
  Acetoacetyl-CoA <=> Acetyl-CoA. 2 Acetyl-CoA <=> CoA + Acetoacetyl-CoA (R00238, EC 2.3.1.9). Catalysed by acetyl-CoA C-acetyltransferase: GXP68_20060.
  Hydrogen peroxide => Oxygen. 2 Hydrogen peroxide <=> Oxygen + 2 H2O (R00009, EC 1.11.1.6). Catalysed by catalase: GXP68_06795, GXP68_13055, katE (GXP68_19985).
  Glycine => L-Serine. 5,10-Methylenetetrahydrofolate + Glycine + H2O <=> Tetrahydrofolate + L-Serine (R00945, EC 2.1.2.1). Catalysed by glycine hydroxymethyltransferase: GXP68_15640.
  (S)-Malate <=> Pyruvate. (S)-Malate + NAD+ <=> Pyruvate + CO2 + NADH + H+ (R00214, EC 1.1.1.38). Catalysed by malate dehydrogenase (oxaloacetate-decarboxylating): GXP68_13920.
  Acetate => Acetyl-CoA. ATP + Acetate + CoA <=> AMP + Diphosphate + Acetyl-CoA (R00235, EC 6.2.1.1). Catalysed by acetyl-CoA synthetase: acs (GXP68_19670).
  10-Formyltetrahydrofolate => 5,10-Methenyltetrahydrofolate. 5,10-Methenyltetrahydrofolate + H2O <=> 10-Formyltetrahydrofolate + H+ (R01655, EC 3.5.4.9). Catalysed by methylenetetrahydrofolate dehydrogenase (NADP+) / methenyltetrahydrofolate cyclohydrolase: folD (GXP68_04975).
  5,10-Methenyltetrahydrofolate => 5,10-Methylenetetrahydrofolate. 5,10-Methylenetetrahydrofolate + NADP+ <=> 5,10-Methenyltetrahydrofolate + NADPH (R01220, EC 1.5.1.5). Catalysed by methylenetetrahydrofolate dehydrogenase (NADP+) / methenyltetrahydrofolate cyclohydrolase: folD.
  5,10-Methylenetetrahydrofolate => 5-Methyltetrahydrofolate. 5-Methyltetrahydrofolate + NAD+ <=> 5,10-Methylenetetrahydrofolate + NADH + H+ (R07168, EC 1.5.1.54). Catalysed by methylenetetrahydrofolate reductase (NADH): metF (GXP68_20595).
  D-arabino-Hex-3-ulose 6-phosphate <=> D-Fructose 6-phosphate (R05339, EC 5.3.1.27). Catalysed by 6-phospho-3-hexuloisomerase: GXP68_02485.
  (S)-Malate <=> Pyruvate + CO2. (S)-Malate + NADP+ <=> Pyruvate + CO2 + NADPH + H+ (R00216, EC 1.1.1.40). Catalysed by malate dehydrogenase (oxaloacetate-decarboxylating)(NADP+): maeB (GXP68_05720).
  D-Ribose 5-phosphate <=> 5-Phospho-alpha-D-ribose 1-diphosphate. ATP + D-Ribose 5-phosphate <=> AMP + 5-Phospho-alpha-D-ribose 1-diphosphate (R01049, EC 2.7.6.1). Catalysed by ribose-phosphate pyrophosphokinase: GXP68_09430.
  (Z)-But-2-ene-1,2,3-tricarboxylate <=> (2S,3R)-3-Hydroxybutane-1,2,3-tricarboxylate. (2S,3R)-3-Hydroxybutane-1,2,3-tricarboxylate <=> (Z)-But-2-ene-1,2,3-tricarboxylate + H2O (R04425, EC 4.2.1.99). Catalysed by aconitate hydratase 2 / 2-methylisocitrate dehydratase: acnB; aconitate hydratase A / 2-methylisocitrate dehydratase: acnA.
  Crotonoyl-CoA => Butanoyl-CoA. Butanoyl-CoA + NAD+ <=> Crotonoyl-CoA + NADH + H+ (R01171, EC 1.3.1.44). Catalysed by enoyl-[acyl-carrier protein] reductase / trans-2-enoyl-CoA reductase (NAD+): GXP68_07370.
  2-Oxoglutarate => Succinyl-CoA. 2-Oxoglutarate + CoA + NAD+ <=> Succinyl-CoA + CO2 + NADH + H+ (R08549, EC 1.2.1.105). Catalysed by 2-oxoglutarate dehydrogenase E1 component: sucA; dihydrolipoyl dehydrogenase: lpdA; 2-oxoglutarate dehydrogenase E2 component (dihydrolipoamide succinyltransferase): odhB.
  alpha-D-Glucose 6-phosphate <=> beta-D-Fructose 6-phosphate (R02740, EC 5.3.1.9). Catalysed by glucose-6-phosphate isomerase: pgi.
  L-Serine => Ammonia + Pyruvate. L-Serine <=> Pyruvate + Ammonia (R00220, EC 4.3.1.17, 4.3.1.19). Catalysed by L-serine dehydratase: GXP68_07985, GXP68_17995; threonine dehydratase: ilvA (GXP68_20430).
  Ammonia => Carbamoyl phosphate. ATP + Ammonia + HCO3- <=> ADP + Carbamoyl phosphate + H2O (R00150, EC 2.7.2.2). Catalysed by carbamate kinase: GXP68_18245.
  Formaldehyde => Formate. S-Formylglutathione + H2O <=> Formate + Glutathione (R00527, EC 3.1.2.12). Catalysed by S-formylglutathione hydrolase: fghA (GXP68_13980).
  Formaldehyde => Formate. S-(Hydroxymethyl)glutathione + NAD+ <=> S-Formylglutathione + NADH + H+ (R06983, EC 1.1.1.284). Catalysed by S-(hydroxymethyl)glutathione dehydrogenase / alcohol dehydrogenase: GXP68_13975.
  Formaldehyde => 5,10-Methylenetetrahydromethanopterin. 5,6,7,8-Tetrahydromethanopterin + Formaldehyde <=> 5,10-Methylenetetrahydromethanopterin + H2O (R08058, EC 4.2.1.147). Catalysed by 5,6,7,8-tetrahydromethanopterin hydro-lyase: fae (GXP68_21270).

[Modules complete in this genome]
  Cysteine biosynthesis, serine => cysteine (M00021)
  Citrate cycle, first carbon oxidation, oxaloacetate => 2-oxoglutarate (M00010)
  Citrate cycle, second carbon oxidation, 2-oxoglutarate => oxaloacetate (M00011)
  Glyoxylate cycle (M00012)
  Glycolysis, core module involving three-carbon compounds (M00002)
  Pentose phosphate pathway (Pentose phosphate cycle) (M00004)
  PRPP biosynthesis, ribose-5P => PRPP (M00005)
  Pentose phosphate pathway, oxidative phase, glucose-6P => ribulose-5P (M00006)
  Glycolysis (Embden-Meyerhof pathway), glucose => pyruvate (M00001)
  Pentose phosphate pathway, non-oxidative phase, fructose-6P => ribose-5P (M00007)
  Citrate cycle (TCA cycle, Krebs cycle) (M00009)
  Glycine cleavage system (M00621)
  Phosphate acetyltransferase-acetate kinase pathway, acetyl-CoA => acetate (M00579)
  CAM (Crassulacean acid metabolism), dark (M00168)
  Pyruvate oxidation, pyruvate => acetyl-CoA (M00307)
